Cardiolipin Biosynthesis CL(8:0/13:0/a-15:0/19:0) (SMP0228685)

Organism: Homo sapiens
Category: Metabolite Pathway / Metabolic

Reactions among these elements
1. Dihydroxyacetone phosphate + NADH => Glycerol 3-phosphate + NAD; catalysed by Glycerol-3-phosphate dehydrogenase [NAD(+)], cytoplasmic (GPD1)
2. Octanoyl-CoA + Glycerol 3-phosphate => Coenzyme A + LysoPA(8:0/0:0); catalysed by Glycerol-3-phosphate acyltransferase (GPAM)
3. LysoPA(8:0/0:0) + Tridecanoyl-CoA => Coenzyme A + PA(8:0/13:0); catalysed by 1-Acyl-sn-glycerol-3-phosphate acyltransferase epsilon

Proteins
Glycerol-3-phosphate dehydrogenase [NAD(+)], cytoplasmic (GPD1, P21695); 1-Acyl-sn-glycerol-3-phosphate acyltransferase epsilon (AGPAT5, Q9NUQ2); Phosphatidate cytidylyltransferase 2 (CDS2, O95674); CDP-diacylglycerol--glycerol-3-phosphate 3-phosphatidyltransferase, mitochondrial (PGS1, Q32NB8); Phosphatidylglycerophosphatase and protein-tyrosine phosphatase 1 (PTPMT1, Q8WUK0); Cardiolipin synthase (CRLS1, Q9UJA2); Glycerol-3-phosphate acyltransferase

Genes in the diagram
GPAM

Metabolites
Coenzyme A; Cytidine monophosphate; Cytidine triphosphate; Dihydroxyacetone phosphate; Glycerol 3-phosphate; Hydrogen Ion; LysoPA(8:0/0:0); NAD; NADH; Octanoyl-CoA; PA(8:0/13:0); PG(16:0/16:0); Phosphate; Pyrophosphate; Tridecanoyl-CoA; Water

Description
Cardiolipin (CL) is an important component of the inner mitochondrial membrane where it constitutes about 20% of the total lipid composition. It is essential for the optimal function of numerous enzymes that are involved in mitochondrial energy metabolism (Wikipedia). Cardiolipin biosynthesis occurs mainly in the mitochondria, but there also exists an alternative synthesis route for CDP-diacylglycerol that takes place in the endoplasmic reticulum. This second route may supplement this pathway. All membrane-localized enzymes are coloured dark green in the image. First, dihydroxyacetone phosphate (or glycerone phosphate) from glycolysis is used by the cytosolic enzyme glycerol-3-phosphate dehydrogenase [NAD(+)] to synthesize sn-glycerol 3-phosphate. Second, the mitochondrial outer membrane enzyme glycerol-3-phosphate acyltransferase esterifies an acyl-group to the sn-1 position of sn-glycerol 3-phosphate to form 1-acyl-sn-glycerol 3-phosphate (lysophosphatidic acid or LPA). Third, the enzyme 1-acyl-sn-glycerol-3-phosphate acyltransferase converts LPA into phosphatidic acid (PA or 1,2-diacyl-sn-glycerol 3-phosphate) by esterifying an acyl-group to the sn-2 position of the glycerol backbone. PA is then transferred to the inner mitochondrial membrane to continue cardiolipin synthesis. Fourth, magnesium-dependent phosphatidate cytidylyltransferase catalyzes the conversion of PA into CDP-diacylglycerol. Fifth, CDP-diacylglycerol--glycerol-3-phosphate 3-phosphatidyltransferase synthesizes phosphatidylglycerophosphate (PGP). Sixth, phosphatidylglycerophosphatase and protein-tyrosine phosphatase dephosphorylates PGP to form phosphatidylglycerol (PG). Last, cardiolipin synthase catalyzes the synthesis of cardiolipin by transferring a phosphatidyl group from a second CDP-diacylglycerol to PG. It requires a divalent metal cation cofactor.

References
PMID 16678169, PMID 21173190, PMID 22409430, PMID 18238778, PMID 24549054, PMID 7772607, PMID 14702039, PMID 17974005